AGORA2 Streptococcus pneumoniae MNZ11b: Peptide metabolism
Organism: Streptococcus pneumoniae MNZ11b
18 reactions and 2 genes.

- L-alanyl-L-aspartate + H2O ⇌ L-alanine + L-aspartate in the cytosol. Hydrolysis of L-alanyl-L-aspartate (EC 3.4.11.23), encoded by SP3UMMC_RS0110540 or SP3UMMC_RS0103960.
- L-alanyl-L-glutamine + H2O ⇌ L-alanine + L-glutamine in the cytosol. Hydrolysis of L-alanyl-L-glutamine (EC 3.4.11.23), encoded by SP3UMMC_RS0110540 or SP3UMMC_RS0103960.
- L-alanyl-L-glutamate + H2O ⇌ L-alanine + L-glutamate in the cytosol. Hydrolysis of L-alanyl-L-glutamate (EC 3.4.11.23), encoded by SP3UMMC_RS0110540 or SP3UMMC_RS0103960.
- L-alanylglycine + H2O ⇌ L-alanine + Glycine in the cytosol. Hydrolysis of L-alanylglycine (EC 3.4.11.23), encoded by SP3UMMC_RS0110540 or SP3UMMC_RS0103960.
- L-alanyl-L-histidine + H2O ⇌ L-alanine + L-histidine in the cytosol. Hydrolysis of L-alanyl-L-histidine (EC 3.4.11.23), encoded by SP3UMMC_RS0110540 or SP3UMMC_RS0103960.
- L-alanyl-L-leucine + H2O ⇌ L-alanine + L-leucine in the cytosol. Hydrolysis of L-alanyl-L-leucine (EC 3.4.11.23), encoded by SP3UMMC_RS0110540 or SP3UMMC_RS0103960.
- L-alanyl-L-threonine + H2O ⇌ L-alanine + L-threonine in the cytosol. Hydrolysis of L-alanyl-L-threonine (EC 3.4.11.23), encoded by SP3UMMC_RS0110540 or SP3UMMC_RS0103960.
- H2O + L-methionyl-L-alanine ⇌ L-alanine + L-methionine in the cytosol. Hydrolysis of L-methionyl-L-alanine (EC 3.4.11.23), encoded by SP3UMMC_RS0110540 or SP3UMMC_RS0103960.
- Glycyl-L-methionine + H2O ⇌ Glycine + L-methionine in the cytosol. Hydrolysis of Glycyl-L-methionine (EC 3.4.11.23), encoded by SP3UMMC_RS0110540 or SP3UMMC_RS0103960.
- Glycyl-L-asparagine + H2O ⇌ L-asparagine + Glycine in the cytosol. Hydrolysis of Glycyl-L-asparagine (EC 3.4.11.23), encoded by SP3UMMC_RS0110540 or SP3UMMC_RS0103960.
- Glycyl-L-aspartate + H2O ⇌ L-aspartate + Glycine in the cytosol. Hydrolysis of Glycyl-L-aspartate (EC 3.4.11.23), encoded by SP3UMMC_RS0110540 or SP3UMMC_RS0103960.
- Glycyl-L-glutamine + H2O ⇌ L-glutamine + Glycine in the cytosol. Hydrolysis of Glycyl-L-glutamine (EC 3.4.11.23), encoded by SP3UMMC_RS0110540 or SP3UMMC_RS0103960.
- Glycyl-L-glutamate + H2O ⇌ L-glutamate + Glycine in the cytosol. Hydrolysis of Glycyl-L-glutamate (EC 3.4.11.23), encoded by SP3UMMC_RS0110540 or SP3UMMC_RS0103960.
- Glycylleucine + H2O ⇌ Glycine + L-leucine in the cytosol. Hydrolysis of Glycylleucine (EC 3.4.11.2), encoded by SP3UMMC_RS0110540 or SP3UMMC_RS0103960.
- Glycylphenylalanine + H2O ⇌ Glycine + L-phenylalanine in the cytosol. Hydrolysis of Glycylphenylalanine (EC 3.4.11.2), encoded by SP3UMMC_RS0110540 or SP3UMMC_RS0103960.
- Glycylproline + H2O ⇌ Glycine + L-proline in the cytosol. Hydrolysis of Prolylglycine (EC 3.4.13.18), encoded by SP3UMMC_RS0110540 or SP3UMMC_RS0103960.
- Glycyl-L-tyrosine + H2O ⇌ Glycine + L-tyrosine in the cytosol. Hydrolysis of Glycyl-L-tyrosine (EC 3.4.11.23), encoded by SP3UMMC_RS0110540 or SP3UMMC_RS0103960.
- Gly-Cys + H2O → L-cysteine + Glycine in the cytosol. Gly-Cys aminopeptidase, encoded by SP3UMMC_RS0110540 or SP3UMMC_RS0103960.

Genes: SP3UMMC_RS0110540, SP3UMMC_RS0103960